Pathway: Sulfur cycle - Adelges cooleyi (spruce gall adelgid)
KEGG pathway acoo01320
Organism: Adelges cooleyi (spruce gall adelgid) (Eukaryotes > Animals > Insects > other Insecta)
Projected from a reference pathway through KEGG orthologs, so not all of it need apply to this organism.
Class: Pathway map

Sulfur is one of the six most common chemical elements CHNOPS that constitute living organisms. This map shows a biogeochemical cycle of sulfur compounds and how different microorganisms are responsible for chemical transformations under different environments including atmospheric, hydrospheric and lithospheric environments. Details of chemical reactions and responsible enzymes are shown in map00920 for Sulfur metabolism. Here chemical transformations are represented by KEGG modules, including sulfur reduction from elemental sulfur to hydrogen sulfide by sulfur-reducing bacteria and archaea, sulfide oxidation from hydrogen sulfide to elemental sulfur by sulfur-oxidizing phototrophs, sulfur oxidataion from thiosulfate to sulfate by sulfur-oxidizing chemotrophs, dissimilatory sulfate reduction by sulfate-reducing bacteria and archaea, and assimilatory sulfate reduction by both prokaryotes and eukaryotes excluding animals.

Reactions
* Sulfate => Adenylyl sulfate. ATP + Sulfate <=> Diphosphate + Adenylyl sulfate (R00529, EC 2.7.7.4). Catalysed by 3'-phosphoadenosine 5'-phosphosulfate synthase: Papss (126841121).
* Adenylyl sulfate => 3'-Phosphoadenylyl sulfate. ATP + Adenylyl sulfate <=> ADP + 3'-Phosphoadenylyl sulfate (R00509, EC 2.7.1.25). Catalysed by 3'-phosphoadenosine 5'-phosphosulfate synthase: Papss.
